One subsystem of Skeletal Muscle ['T1(81414)'] (ACabbia/tissueModels-distance), a genome-scale metabolic model of an organism or community that the file does not name: 3 reactions and 9 genes.
The model file names no subsystems; reactions are grouped by the subsystem or pathway that their identifiers have in BiGG, VMH, KEGG or MetaCyc, so a group may be only a fragment of its pathway.

1. acyl-CoA dehydrogenase (butanoyl-CoA), mitochondrial, EC 1.3.3.6, 1.3.8.1, 1.3.8.7
   butyryl-CoA(4-) + FAD => crotonoyl-CoA(4-) + FADH2(2-)  (mitochondrion)
   Genes: HGNC:21497 or HGNC:21597 or HGNC:30211 or HGNC:87 or HGNC:89 or HGNC:90 or HGNC:91

2. 3-hydroxybutyryl-CoA dehydratase, mitochondrial, EC 4.2.1.55
   crotonoyl-CoA(4-) + water <=> (R)-3-hydroxybutanoyl-CoA(4-)  (mitochondrion)
   Genes: HGNC:23408

3. (R)-3-Hydroxybutanoate:NAD+ oxidoreductase, EC 1.1.1.30
   (R)-3-hydroxybutyrate + NAD(1-) <=> acetoacetate + proton + NADH(2-)  (mitochondrion)
   Genes: HGNC:1027

Genes: HGNC:23408, HGNC:21497, HGNC:21597, HGNC:30211, HGNC:87, HGNC:89, HGNC:90, HGNC:91, HGNC:1027

Subsystem: Butanoate metabolism